Cardiolipin Biosynthesis CL(18:2(9Z,12Z)/22:6(4Z,7Z,10Z,13Z,16Z,19Z)/22:5(4Z,7Z,10Z,13Z,16Z)/22:5(7Z,10Z,13Z,16Z,19Z)) (SMP0071958, PW072974)

Organism: Mus musculus
Category: Metabolite Pathway / Metabolic
Propagated by homology from SMP0029545

Description:
Cardiolipin (CL) is an important component of the inner mitochondrial membrane where it constitutes about 20% of the total lipid composition. It is essential for the optimal function of numerous enzymes that are involved in mitochondrial energy metabolism (Wikipedia). Cardiolipin biosynthesis occurs mainly in the mitochondria, but there also exists an alternative synthesis route for CDP-diacylglycerol that takes place in the endoplasmic reticulum. This second route may supplement this pathway. All membrane-localized enzymes are coloured dark green in the image. First, dihydroxyacetone phosphate (or glycerone phosphate) from glycolysis is used by the cytosolic enzyme glycerol-3-phosphate dehydrogenase [NAD(+)] to synthesize sn-glycerol 3-phosphate. Second, the mitochondrial outer membrane enzyme glycerol-3-phosphate acyltransferase esterifies an acyl-group to the sn-1 position of sn-glycerol 3-phosphate to form 1-acyl-sn-glycerol 3-phosphate (lysophosphatidic acid or LPA). Third, the enzyme 1-acyl-sn-glycerol-3-phosphate acyltransferase converts LPA into phosphatidic acid (PA or 1,2-diacyl-sn-glycerol 3-phosphate) by esterifying an acyl-group to the sn-2 position of the glycerol backbone. PA is then transferred to the inner mitochondrial membrane to continue cardiolipin synthesis. Fourth, magnesium-dependent phosphatidate cytidylyltransferase catalyzes the conversion of PA into CDP-diacylglycerol. Fifth, CDP-diacylglycerol--glycerol-3-phosphate 3-phosphatidyltransferase synthesizes phosphatidylglycerophosphate (PGP). Sixth, phosphatidylglycerophosphatase and protein-tyrosine phosphatase dephosphorylates PGP to form phosphatidylglycerol (PG). Last, cardiolipin synthase catalyzes the synthesis of cardiolipin by transferring a phosphatidyl group from a second CDP-diacylglycerol to PG. It requires a divalent metal cation cofactor.

Reactions and transport:
1. NADH + Dihydroxyacetone phosphate + Hydrogen Ion => NAD + Glycerol 3-phosphate; enzyme: Glycerol-3-phosphate dehydrogenase [NAD(+)], cytoplasmic (Gpd1)
2. Linoleoyl-CoA + Glycerol 3-phosphate => Coenzyme A + LPA(18:2(9Z,12Z)/0:0); enzyme: Glycerol-3-phosphate acyltransferase 1, mitochondrial (Gpam)
3. Docosahexaenoyl-CoA + LPA(18:2(9Z,12Z)/0:0) => Coenzyme A + PA(18:2(9Z,12Z)/22:6(4Z,7Z,10Z,13Z,16Z,19Z)); enzyme: 1-acyl-sn-glycerol-3-phosphate acyltransferase epsilon (Agpat5)
4. Transport: PA(18:2(9Z,12Z)/22:6(4Z,7Z,10Z,13Z,16Z,19Z)) [Mitochondrial Outer Membrane] => PA(18:2(9Z,12Z)/22:6(4Z,7Z,10Z,13Z,16Z,19Z)) [Mitochondrial Inner Membrane]
5. Cytidine triphosphate + PA(18:2(9Z,12Z)/22:6(4Z,7Z,10Z,13Z,16Z,19Z)) => CDP-DG(18:2(9Z,12Z)/22:6(4Z,7Z,10Z,13Z,16Z,19Z)) + Pyrophosphate; enzyme: Phosphatidate cytidylyltransferase 2 (Cds2); EC 2.7.7.41
6. CDP-DG(18:2(9Z,12Z)/22:6(4Z,7Z,10Z,13Z,16Z,19Z)) + Glycerol 3-phosphate => Cytidine monophosphate + PGP(18:2(9Z,12Z)/22:6(4Z,7Z,10Z,13Z,16Z,19Z)); enzyme: CDP-diacylglycerol--glycerol-3-phosphate 3-phosphatidyltransferase, mitochondrial (Pgs1); EC 2.7.8.5
7. Water + PGP(18:2(9Z,12Z)/22:6(4Z,7Z,10Z,13Z,16Z,19Z)) => PG(18:2(9Z,12Z)/22:6(4Z,7Z,10Z,13Z,16Z,19Z)) + Phosphate; enzyme: Phosphatidylglycerophosphatase and protein-tyrosine phosphatase 1 (Ptpmt1)
8. PG(18:2(9Z,12Z)/22:6(4Z,7Z,10Z,13Z,16Z,19Z)) + CDP-DG(22:5(4Z,7Z,10Z,13Z,16Z)/22:5(7Z,10Z,13Z,16Z,19Z)) => Cytidine monophosphate + CL(18:2(9Z,12Z)/22:6(4Z,7Z,10Z,13Z,16Z,19Z)/22:5(4Z,7Z,10Z,13Z,16Z)/22:5(7Z,10Z,13Z,16Z,19Z)); enzyme: Cardiolipin synthase (CMP-forming) (Crls1)

Linked pathways:
Glycolysis via Dihydroxyacetone phosphate

Proteins:
Glycerol-3-phosphate acyltransferase 1, mitochondrial (Gpam, Q61586); Phosphatidylglycerophosphatase and protein-tyrosine phosphatase 1 (Ptpmt1, Q66GT5); CDP-diacylglycerol--glycerol-3-phosphate 3-phosphatidyltransferase, mitochondrial (Pgs1, Q8BHF7); Phosphatidate cytidylyltransferase 2 (Cds2, Q99L43); 1-acyl-sn-glycerol-3-phosphate acyltransferase epsilon (Agpat5, Q9D1E8); Cardiolipin synthase (CMP-forming) (Crls1, Q80ZM8); Glycerol-3-phosphate dehydrogenase [NAD(+)], cytoplasmic (Gpd1, P13707)

Metabolites:
CDP-DG(18:2(9Z,12Z)/22:6(4Z,7Z,10Z,13Z,16Z,19Z)); CDP-DG(22:5(4Z,7Z,10Z,13Z,16Z)/22:5(7Z,10Z,13Z,16Z,19Z)); CL(18:2(9Z,12Z)/22:6(4Z,7Z,10Z,13Z,16Z,19Z)/22:5(4Z,7Z,10Z,13Z,16Z)/22:5(7Z,10Z,13Z,16Z,19Z)); Coenzyme A; Cytidine monophosphate; Cytidine triphosphate; Dihydroxyacetone phosphate; Docosahexaenoyl-CoA; Glycerol 3-phosphate; Hydrogen Ion; LPA(18:2(9Z,12Z)/0:0); Linoleoyl-CoA; NAD; NADH; PA(18:2(9Z,12Z)/22:6(4Z,7Z,10Z,13Z,16Z,19Z)); PG(18:2(9Z,12Z)/22:6(4Z,7Z,10Z,13Z,16Z,19Z)); PGP(18:2(9Z,12Z)/22:6(4Z,7Z,10Z,13Z,16Z,19Z)); Phosphate; Pyrophosphate; Water

References:
PMID 22409430